Path2Models BMID000000140236: Chloroalkane and chloroalkene degradation
Organism: Azospira oryzae (strain ATCC BAA-33 / DSM 13638 / PS)
8 reactions and 9 genes.
The model assigns no subsystems; reactions are grouped by the KEGG pathway of their KEGG reaction, so a group may be only a fragment of its pathway. Arrows are two-way because the pipeline did not curate directions.

reaction | equation | compartment | EC | gene rule | PMID
Chloroacetic acid halidohydrolase | H(+) + glycolate + Cl(-) <-> chloroacetate + H2O | intracellular | 3.8.1.10, 3.8.1.2, 3.8.1.3, 3.8.1.9 | Dsui_0017 or MetaCyc_GHAS_17_MONOMER | -
Chloroacetaldehyde:NAD+ oxidoreductase | 2 H(+) + NADH(2-) + chloroacetate <-> chloroacetaldehyde + H2O + NAD(+) | intracellular | 1.2.1.-, 1.2.1.3 | Dsui_1464 | -
R05351 | H(+) + NADH(2-) + acetyl-CoA(4-) <-> CoA + oxirane + NAD(+) | intracellular | 1.1.1.- | Dsui_2116 | -
trans-3-Chloro-2-propene-1-ol:NAD+ oxidoreductase | H(+) + NADH(2-) + trans-3-Chloroallyl aldehyde <-> 3-chloroprop-2-en-1-ol + NAD(+) | intracellular | 1.1.1.1 | Dsui_2228 | -
cis-3-chloro-2-propene-1-ol:NAD+ oxidoreductase | H(+) + NADH(2-) + cis-3-Chloroallyl aldehyde <-> cis-3-chloroprop-2-en-1-ol + NAD(+) | intracellular | 1.1.1.1 | Dsui_2228 | -
reduced ferredoxin:acetylene oxidoreductase (ATP-hydrolysing) | 2 H(+) + reduced ferredoxin + H2O + ATP + acetylene <-> oxidized ferredoxin + ADP + phosphate + ethene | intracellular | 1.18.6.1 | Dsui_0577 or Dsui_0955 or Dsui_0956 or Dsui_0957 | -
R05237 | H2O + trans-3-Chloroallyl aldehyde <-> 2 H(+) + 3-chloroacrylate | intracellular | 1.2.1.3 | Dsui_1464 | -
R05238 | H2O + cis-3-Chloroallyl aldehyde <-> 2 H(+) + cis-3-Chloroacrylic acid | intracellular | 1.2.1.3 | Dsui_1464 | -